# Metabolic pathways - Tenuifilum thalassicum (part 1 of 5)
KEGG pathway ttz01100
Organism: Tenuifilum thalassicum (Prokaryotes > Bacteria > Bacteroidota > Tenuifilum)
Genes are placed on KEGG's reference pathway by orthology. The organism may not use every step.
Class: Pathway map

## Fatty acid biosynthesis, elongation (module M00083, complete in this genome)
(1) Acetyl-[acyl-carrier protein] + Malonyl-[acyl-carrier protein] <=> Acetoacetyl-[acp]. Acetyl-[acyl-carrier protein] + Malonyl-[acyl-carrier protein] <=> Acetoacetyl-[acp] + CO2 + Acyl-carrier protein (R04355, EC 2.3.1.179). Catalysed by 3-oxoacyl-[acyl-carrier-protein] synthase II: fabF (FHG85_12760).
(2) Acetoacetyl-[acp] <=> (3R)-3-Hydroxybutanoyl-[acyl-carrier protein]. (3R)-3-Hydroxybutanoyl-[acyl-carrier protein] + NADP+ <=> Acetoacetyl-[acp] + NADPH + H+ (R04533, EC 1.1.1.100). Catalysed by 3-oxoacyl-[acyl-carrier protein] reductase: FHG85_04025, fabG (FHG85_06760).
(3) (3R)-3-Hydroxybutanoyl-[acyl-carrier protein] <=> But-2-enoyl-[acyl-carrier protein]. (3R)-3-Hydroxybutanoyl-[acyl-carrier protein] <=> But-2-enoyl-[acyl-carrier protein] + H2O (R04428, EC 4.2.1.59). Catalysed by UDP-3-O-[3-hydroxymyristoyl] N-acetylglucosamine deacetylase / 3-hydroxyacyl-[acyl-carrier-protein] dehydratase: FHG85_02470.
(4) But-2-enoyl-[acyl-carrier protein] <=> Butyryl-[acp]. Butyryl-[acp] + NAD+ <=> But-2-enoyl-[acyl-carrier protein] + NADH + H+ (R04429, EC 1.3.1.9). Catalysed by enoyl-[acyl-carrier protein] reductase I: FHG85_04605. Alternatively: Butyryl-[acp] + NADP+ <=> But-2-enoyl-[acyl-carrier protein] + NADPH + H+ (R04430, EC 1.3.1.10). Catalysed by enoyl-[acyl-carrier protein] reductase I: FHG85_04605.
(5) Butyryl-[acp] + Malonyl-[acyl-carrier protein] <=> 3-Oxohexanoyl-[acp]. Butyryl-[acp] + Malonyl-[acyl-carrier protein] <=> 3-Oxohexanoyl-[acp] + CO2 + Acyl-carrier protein (R04952, EC 2.3.1.179). Catalysed by 3-oxoacyl-[acyl-carrier-protein] synthase II: fabF.
(6) 3-Oxohexanoyl-[acp] <=> (3R)-3-Hydroxyhexanoyl-[acyl-carrier protein]. (3R)-3-Hydroxyhexanoyl-[acyl-carrier protein] + NADP+ <=> 3-Oxohexanoyl-[acp] + NADPH + H+ (R04953, EC 1.1.1.100). Catalysed by 3-oxoacyl-[acyl-carrier protein] reductase: FHG85_04025, fabG.
(7) (3R)-3-Hydroxyhexanoyl-[acyl-carrier protein] <=> trans-Hex-2-enoyl-[acp]. (3R)-3-Hydroxyhexanoyl-[acyl-carrier protein] <=> trans-Hex-2-enoyl-[acp] + H2O (R04954, EC 4.2.1.59). Catalysed by UDP-3-O-[3-hydroxymyristoyl] N-acetylglucosamine deacetylase / 3-hydroxyacyl-[acyl-carrier-protein] dehydratase: FHG85_02470.
(8) trans-Hex-2-enoyl-[acp] <=> Hexanoyl-[acp]. Hexanoyl-[acp] + NAD+ <=> trans-Hex-2-enoyl-[acp] + NADH + H+ (R04955, EC 1.3.1.9). Catalysed by enoyl-[acyl-carrier protein] reductase I: FHG85_04605. Alternatively: Hexanoyl-[acp] + NADP+ <=> trans-Hex-2-enoyl-[acp] + NADPH + H+ (R04956, EC 1.3.1.10). Catalysed by enoyl-[acyl-carrier protein] reductase I: FHG85_04605.
(9) Hexanoyl-[acp] + Malonyl-[acyl-carrier protein] <=> 3-Oxooctanoyl-[acp]. Hexanoyl-[acp] + Malonyl-[acyl-carrier protein] <=> 3-Oxooctanoyl-[acp] + CO2 + Acyl-carrier protein (R04957, EC 2.3.1.179). Catalysed by 3-oxoacyl-[acyl-carrier-protein] synthase II: fabF.
(10) 3-Oxooctanoyl-[acp] <=> (3R)-3-Hydroxyoctanoyl-[acyl-carrier protein]. (3R)-3-Hydroxyoctanoyl-[acyl-carrier protein] + NADP+ <=> 3-Oxooctanoyl-[acp] + NADPH + H+ (R04536, EC 1.1.1.100). Catalysed by 3-oxoacyl-[acyl-carrier protein] reductase: FHG85_04025, fabG.
(11) (3R)-3-Hydroxyoctanoyl-[acyl-carrier protein] <=> trans-Oct-2-enoyl-[acp]. (3R)-3-Hydroxyoctanoyl-[acyl-carrier protein] <=> trans-Oct-2-enoyl-[acp] + H2O (R04537, EC 4.2.1.59). Catalysed by UDP-3-O-[3-hydroxymyristoyl] N-acetylglucosamine deacetylase / 3-hydroxyacyl-[acyl-carrier-protein] dehydratase: FHG85_02470.
(12) trans-Oct-2-enoyl-[acp] <=> Octanoyl-[acp]. Octanoyl-[acp] + NAD+ <=> trans-Oct-2-enoyl-[acp] + NADH + H+ (R04958, EC 1.3.1.9). Catalysed by enoyl-[acyl-carrier protein] reductase I: FHG85_04605. Alternatively: Octanoyl-[acp] + NADP+ <=> trans-Oct-2-enoyl-[acp] + NADPH + H+ (R04959, EC 1.3.1.10). Catalysed by enoyl-[acyl-carrier protein] reductase I: FHG85_04605.
(13) Octanoyl-[acp] + Malonyl-[acyl-carrier protein] <=> 3-Oxodecanoyl-[acp]. Octanoyl-[acp] + Malonyl-[acyl-carrier protein] <=> 3-Oxodecanoyl-[acp] + CO2 + Acyl-carrier protein (R04960, EC 2.3.1.179). Catalysed by 3-oxoacyl-[acyl-carrier-protein] synthase II: fabF.
(14) 3-Oxodecanoyl-[acp] <=> (3R)-3-Hydroxydecanoyl-[acyl-carrier protein]. (3R)-3-Hydroxydecanoyl-[acyl-carrier protein] + NADP+ <=> 3-Oxodecanoyl-[acp] + NADPH (R04534, EC 1.1.1.100). Catalysed by 3-oxoacyl-[acyl-carrier protein] reductase: FHG85_04025, fabG.
(15) (3R)-3-Hydroxydecanoyl-[acyl-carrier protein] <=> trans-Dec-2-enoyl-[acp]. (3R)-3-Hydroxydecanoyl-[acyl-carrier protein] <=> trans-Dec-2-enoyl-[acp] + H2O (R04535, EC 4.2.1.59). Catalysed by UDP-3-O-[3-hydroxymyristoyl] N-acetylglucosamine deacetylase / 3-hydroxyacyl-[acyl-carrier-protein] dehydratase: FHG85_02470.
(16) trans-Dec-2-enoyl-[acp] <=> Decanoyl-[acp]. Decanoyl-[acp] + NAD+ <=> trans-Dec-2-enoyl-[acp] + NADH + H+ (R04961, EC 1.3.1.9). Catalysed by enoyl-[acyl-carrier protein] reductase I: FHG85_04605. Alternatively: Decanoyl-[acp] + NADP+ <=> trans-Dec-2-enoyl-[acp] + NADPH + H+ (R04962, EC 1.3.1.10). Catalysed by enoyl-[acyl-carrier protein] reductase I: FHG85_04605.
(17) Decanoyl-[acp] + Malonyl-[acyl-carrier protein] <=> 3-Oxododecanoyl-[acp]. Decanoyl-[acp] + Malonyl-[acyl-carrier protein] <=> 3-Oxododecanoyl-[acp] + CO2 + Acyl-carrier protein (R04963, EC 2.3.1.179). Catalysed by 3-oxoacyl-[acyl-carrier-protein] synthase II: fabF.
(18) 3-Oxododecanoyl-[acp] <=> (3R)-3-Hydroxydodecanoyl-[acyl-carrier protein]. (3R)-3-Hydroxydodecanoyl-[acyl-carrier protein] + NADP+ <=> 3-Oxododecanoyl-[acp] + NADPH + H+ (R04964, EC 1.1.1.100). Catalysed by 3-oxoacyl-[acyl-carrier protein] reductase: FHG85_04025, fabG.
(19) (3R)-3-Hydroxydodecanoyl-[acyl-carrier protein] <=> trans-Dodec-2-enoyl-[acp]. (3R)-3-Hydroxydodecanoyl-[acyl-carrier protein] <=> trans-Dodec-2-enoyl-[acp] + H2O (R04965, EC 4.2.1.59). Catalysed by UDP-3-O-[3-hydroxymyristoyl] N-acetylglucosamine deacetylase / 3-hydroxyacyl-[acyl-carrier-protein] dehydratase: FHG85_02470.
(20) trans-Dodec-2-enoyl-[acp] <=> Dodecanoyl-[acyl-carrier protein]. Dodecanoyl-[acyl-carrier protein] + NAD+ <=> trans-Dodec-2-enoyl-[acp] + NADH + H+ (R04724, EC 1.3.1.9). Catalysed by enoyl-[acyl-carrier protein] reductase I: FHG85_04605. Alternatively: Dodecanoyl-[acyl-carrier protein] + NADP+ <=> trans-Dodec-2-enoyl-[acp] + NADPH + H+ (R04725, EC 1.3.1.10). Catalysed by enoyl-[acyl-carrier protein] reductase I: FHG85_04605.
(21) Dodecanoyl-[acyl-carrier protein] + Malonyl-[acyl-carrier protein] <=> 3-Oxotetradecanoyl-[acp]. Dodecanoyl-[acyl-carrier protein] + Malonyl-[acyl-carrier protein] <=> 3-Oxotetradecanoyl-[acp] + CO2 + Acyl-carrier protein (R04726, EC 2.3.1.179). Catalysed by 3-oxoacyl-[acyl-carrier-protein] synthase II: fabF.
(22) 3-Oxotetradecanoyl-[acp] <=> (3R)-3-Hydroxytetradecanoyl-[acyl-carrier protein]. (3R)-3-Hydroxytetradecanoyl-[acyl-carrier protein] + NADP+ <=> 3-Oxotetradecanoyl-[acp] + NADPH + H+ (R04566, EC 1.1.1.100). Catalysed by 3-oxoacyl-[acyl-carrier protein] reductase: FHG85_04025, fabG.
(23) (3R)-3-Hydroxytetradecanoyl-[acyl-carrier protein] <=> trans-Tetradec-2-enoyl-[acp]. (3R)-3-Hydroxytetradecanoyl-[acyl-carrier protein] <=> trans-Tetradec-2-enoyl-[acp] + H2O (R04568, EC 4.2.1.59). Catalysed by UDP-3-O-[3-hydroxymyristoyl] N-acetylglucosamine deacetylase / 3-hydroxyacyl-[acyl-carrier-protein] dehydratase: FHG85_02470.
(24) trans-Tetradec-2-enoyl-[acp] <=> Tetradecanoyl-[acp]. Tetradecanoyl-[acp] + NAD+ <=> trans-Tetradec-2-enoyl-[acp] + NADH + H+ (R04966, EC 1.3.1.9). Catalysed by enoyl-[acyl-carrier protein] reductase I: FHG85_04605. Alternatively: Tetradecanoyl-[acp] + NADP+ <=> trans-Tetradec-2-enoyl-[acp] + NADPH + H+ (R04967, EC 1.3.1.10). Catalysed by enoyl-[acyl-carrier protein] reductase I: FHG85_04605.
(25) Tetradecanoyl-[acp] + Malonyl-[acyl-carrier protein] <=> 3-Oxohexadecanoyl-[acp]. Tetradecanoyl-[acp] + Malonyl-[acyl-carrier protein] <=> 3-Oxohexadecanoyl-[acp] + CO2 + Acyl-carrier protein (R04968, EC 2.3.1.179). Catalysed by 3-oxoacyl-[acyl-carrier-protein] synthase II: fabF.
(26) 3-Oxohexadecanoyl-[acp] <=> (3R)-3-Hydroxypalmitoyl-[acyl-carrier protein]. (3R)-3-Hydroxypalmitoyl-[acyl-carrier protein] + NADP+ <=> 3-Oxohexadecanoyl-[acp] + NADPH + H+ (R04543, EC 1.1.1.100). Catalysed by 3-oxoacyl-[acyl-carrier protein] reductase: FHG85_04025, fabG.
(27) (3R)-3-Hydroxypalmitoyl-[acyl-carrier protein] <=> trans-Hexadec-2-enoyl-[acp]. (3R)-3-Hydroxypalmitoyl-[acyl-carrier protein] <=> trans-Hexadec-2-enoyl-[acp] + H2O (R04544, EC 4.2.1.59). Catalysed by UDP-3-O-[3-hydroxymyristoyl] N-acetylglucosamine deacetylase / 3-hydroxyacyl-[acyl-carrier-protein] dehydratase: FHG85_02470.
(28) trans-Hexadec-2-enoyl-[acp] <=> Hexadecanoyl-[acp]. Hexadecanoyl-[acp] + NAD+ <=> trans-Hexadec-2-enoyl-[acp] + NADH + H+ (R04969, EC 1.3.1.9). Catalysed by enoyl-[acyl-carrier protein] reductase I: FHG85_04605. Alternatively: Hexadecanoyl-[acp] + NADP+ <=> trans-Hexadec-2-enoyl-[acp] + NADPH + H+ (R04970, EC 1.3.1.10). Catalysed by enoyl-[acyl-carrier protein] reductase I: FHG85_04605.

## Tetrahydrofolate biosynthesis, GTP => THF (module M00126, complete in this genome)
(1) GTP <=> Formamidopyrimidine nucleoside triphosphate. GTP + H2O <=> Formamidopyrimidine nucleoside triphosphate (R00428, EC 3.5.4.16). Catalysed by GTP cyclohydrolase IA: folE (FHG85_03560).
(2) Formamidopyrimidine nucleoside triphosphate <=> 2,5-Diaminopyrimidine nucleoside triphosphate. Formamidopyrimidine nucleoside triphosphate + H2O <=> 2,5-Diaminopyrimidine nucleoside triphosphate + Formate (R05046, EC 3.5.4.16). Catalysed by GTP cyclohydrolase IA: folE.
(3) 2,5-Diaminopyrimidine nucleoside triphosphate <=> 2,5-Diamino-6-(5'-triphosphoryl-3',4'-trihydroxy-2'-oxopentyl)-amino-4-oxopyrimidine (R05048, EC 3.5.4.16). Catalysed by GTP cyclohydrolase IA: folE.
(4) 2,5-Diamino-6-(5'-triphosphoryl-3',4'-trihydroxy-2'-oxopentyl)-amino-4-oxopyrimidine <=> 7,8-Dihydroneopterin 3'-triphosphate. 7,8-Dihydroneopterin 3'-triphosphate + H2O <=> 2,5-Diamino-6-(5'-triphosphoryl-3',4'-trihydroxy-2'-oxopentyl)-amino-4-oxopyrimidine (R04639, EC 3.5.4.16). Catalysed by GTP cyclohydrolase IA: folE.
(5) 7,8-Dihydroneopterin 3'-triphosphate <=> Dihydroneopterin phosphate. Reaction R04638. No gene is listed for this step.
(6) Dihydroneopterin phosphate <=> 7,8-Dihydroneopterin. Reaction R04621. No gene is listed for this step.
- Alternative to steps 5-6: 7,8-Dihydroneopterin 3'-triphosphate <=> 7,8-Dihydroneopterin. 7,8-Dihydroneopterin 3'-triphosphate + 3 H2O <=> 7,8-Dihydroneopterin + 3 Orthophosphate (R04620, EC 3.1.3.1). Catalysed by alkaline phosphatase: FHG85_01970.
(7) 7,8-Dihydroneopterin <=> 6-(Hydroxymethyl)-7,8-dihydropterin. 7,8-Dihydroneopterin <=> Glycolaldehyde + 6-(Hydroxymethyl)-7,8-dihydropterin (R03504, EC 4.1.2.25). Catalysed by 7,8-dihydroneopterin aldolase/epimerase/oxygenase: folB (FHG85_11980).
(8) 6-(Hydroxymethyl)-7,8-dihydropterin <=> 6-Hydroxymethyl-7,8-dihydropterin diphosphate. ATP + 6-(Hydroxymethyl)-7,8-dihydropterin <=> AMP + 6-Hydroxymethyl-7,8-dihydropterin diphosphate (R03503, EC 2.7.6.3). Catalysed by 2-amino-4-hydroxy-6-hydroxymethyldihydropteridine diphosphokinase: folK (FHG85_00160).
(9) From the product of step 7: 6-(Hydroxymethyl)-7,8-dihydropterin <=> Dihydropteroate. 6-(Hydroxymethyl)-7,8-dihydropterin + 4-Aminobenzoate <=> Dihydropteroate + H2O (R03066, EC 2.5.1.15). Catalysed by dihydropteroate synthase: folP (FHG85_05425).
(10) From the product of step 8: 6-Hydroxymethyl-7,8-dihydropterin diphosphate <=> Dihydropteroate. 6-Hydroxymethyl-7,8-dihydropterin diphosphate + 4-Aminobenzoate <=> Diphosphate + Dihydropteroate (R03067, EC 2.5.1.15). Catalysed by dihydropteroate synthase: folP.
(11) Dihydropteroate <=> Dihydrofolate. ATP + Dihydropteroate + L-Glutamate <=> ADP + Orthophosphate + Dihydrofolate (R02237, EC 6.3.2.12, 6.3.2.17). Catalysed by dihydrofolate synthase / folylpolyglutamate synthase: FHG85_04215.
(12) Dihydrofolate <=> Tetrahydrofolate. Tetrahydrofolate + NAD+ <=> Dihydrofolate + NADH + H+ (R00936, EC 1.5.1.3). Catalysed by dihydrofolate reductase: FHG85_01770. Alternatively: Tetrahydrofolate + NADP+ <=> Dihydrofolate + NADPH + H+ (R00939, EC 1.5.1.3). Catalysed by dihydrofolate reductase: FHG85_01770.

## Valine/isoleucine biosynthesis, pyruvate => valine / 2-oxobutanoate => isoleucine (module M00019, complete in this genome)
(1) Pyruvate <=> (S)-2-Acetolactate. (S)-2-Acetolactate + CO2 <=> 2 Pyruvate (R00226, EC 2.2.1.6). Catalysed by acetolactate synthase I/II/III large subunit: ilvB (FHG85_03515); acetolactate synthase I/III small subunit: ilvN (FHG85_03520).
(2) (S)-2-Acetolactate <=> 3-Hydroxy-3-methyl-2-oxobutanoic acid (R05071, EC 1.1.1.86). Catalysed by ketol-acid reductoisomerase: ilvC (FHG85_03525).
(3) 3-Hydroxy-3-methyl-2-oxobutanoic acid => (R)-2,3-Dihydroxy-3-methylbutanoate. (R)-2,3-Dihydroxy-3-methylbutanoate + NADP+ <=> 3-Hydroxy-3-methyl-2-oxobutanoic acid + NADPH + H+ (R04440, EC 1.1.1.86). Catalysed by ketol-acid reductoisomerase: ilvC.
- Alternative to steps 2-3: (S)-2-Acetolactate => (R)-2,3-Dihydroxy-3-methylbutanoate. (R)-2,3-Dihydroxy-3-methylbutanoate + NADP+ <=> (S)-2-Acetolactate + NADPH + H+ (R04439, EC 1.1.1.86). Catalysed by ketol-acid reductoisomerase: ilvC.
(4) (R)-2,3-Dihydroxy-3-methylbutanoate <=> 3-Methyl-2-oxobutanoic acid. (R)-2,3-Dihydroxy-3-methylbutanoate <=> 3-Methyl-2-oxobutanoic acid + H2O (R04441, EC 4.2.1.9). Catalysed by dihydroxy-acid dehydratase: ilvD (FHG85_03510).
(5) 3-Methyl-2-oxobutanoic acid <=> L-Valine. L-Valine + 2-Oxoglutarate <=> 3-Methyl-2-oxobutanoic acid + L-Glutamate (R01214, EC 2.6.1.42). Catalysed by branched-chain amino acid aminotransferase: FHG85_01715, FHG85_03455, FHG85_05185.
(6) New starting compound: 2-Oxobutanoate <=> (S)-2-Aceto-2-hydroxybutanoate. Pyruvate + 2-Oxobutanoate <=> (S)-2-Aceto-2-hydroxybutanoate + CO2 (R08648, EC 2.2.1.6). Catalysed by acetolactate synthase I/II/III large subunit: ilvB; acetolactate synthase I/III small subunit: ilvN.
(7) (S)-2-Aceto-2-hydroxybutanoate <=> (R)-3-Hydroxy-3-methyl-2-oxopentanoate (R05069, EC 1.1.1.86). Catalysed by ketol-acid reductoisomerase: ilvC.
(8) (R)-3-Hydroxy-3-methyl-2-oxopentanoate => (R)-2,3-Dihydroxy-3-methylpentanoate. (R)-2,3-Dihydroxy-3-methylpentanoate + NADP+ <=> (R)-3-Hydroxy-3-methyl-2-oxopentanoate + NADPH + H+ (R05068, EC 1.1.1.86). Catalysed by ketol-acid reductoisomerase: ilvC.
(9) (R)-2,3-Dihydroxy-3-methylpentanoate <=> (S)-3-Methyl-2-oxopentanoic acid. (R)-2,3-Dihydroxy-3-methylpentanoate <=> (S)-3-Methyl-2-oxopentanoic acid + H2O (R05070, EC 4.2.1.9). Catalysed by dihydroxy-acid dehydratase: ilvD.
(10) (S)-3-Methyl-2-oxopentanoic acid <=> L-Isoleucine. L-Isoleucine + 2-Oxoglutarate <=> (S)-3-Methyl-2-oxopentanoic acid + L-Glutamate (R02199, EC 2.6.1.42). Catalysed by branched-chain amino acid aminotransferase: FHG85_01715, FHG85_03455, FHG85_05185.

## Glycolysis (Embden-Meyerhof pathway), glucose => pyruvate (module M00001, complete in this genome)
(1) alpha-D-Glucose <=> alpha-D-Glucose 6-phosphate. ATP + alpha-D-Glucose <=> ADP + alpha-D-Glucose 6-phosphate (R01786, EC 2.7.1.2). Catalysed by glucokinase: FHG85_00210, FHG85_11165.
(2) alpha-D-Glucose 6-phosphate <=> D-Fructose 6-phosphate (R13199, EC 5.3.1.9). Catalysed by glucose-6-phosphate isomerase: FHG85_02840.
(3) D-Fructose 6-phosphate <=> D-Fructose 1,6-bisphosphate. ATP + D-Fructose 6-phosphate <=> ADP + D-Fructose 1,6-bisphosphate (R00756, EC 2.7.1.11). Catalysed by ATP-dependent phosphofructokinase / diphosphate-dependent phosphofructokinase: FHG85_04830, FHG85_06510.
(4) D-Fructose 1,6-bisphosphate <=> Glycerone phosphate + D-Glyceraldehyde 3-phosphate (R01068, EC 4.1.2.13). Catalysed by fructose-bisphosphate aldolase, class II: fbaA (FHG85_06700); fructose-bisphosphate aldolase, class I: FHG85_04350.
(5) Glycerone phosphate <=> D-Glyceraldehyde 3-phosphate. D-Glyceraldehyde 3-phosphate <=> Glycerone phosphate (R01015, EC 5.3.1.1). Catalysed by triosephosphate isomerase (TIM): FHG85_09095.
(6) D-Glyceraldehyde 3-phosphate <=> 3-Phospho-D-glyceroyl phosphate. D-Glyceraldehyde 3-phosphate + Orthophosphate + NAD+ <=> 3-Phospho-D-glyceroyl phosphate + NADH + H+ (R01061, EC 1.2.1.12). Catalysed by glyceraldehyde 3-phosphate dehydrogenase (phosphorylating): gap (FHG85_04720).
(7) 3-Phospho-D-glyceroyl phosphate <=> 3-Phospho-D-glycerate. ATP + 3-Phospho-D-glycerate <=> ADP + 3-Phospho-D-glyceroyl phosphate (R01512, EC 2.7.2.3). Catalysed by phosphoglycerate kinase: FHG85_00845.
- Alternative to steps 6-7: D-Glyceraldehyde 3-phosphate <=> 3-Phospho-D-glycerate. D-Glyceraldehyde 3-phosphate + H2O + 2 Oxidized ferredoxin <=> 3-Phospho-D-glycerate + 2 H+ + 2 Reduced ferredoxin (R07159, EC 1.2.7.6). Catalysed by glyceraldehyde-3-phosphate dehydrogenase (ferredoxin): FHG85_03385.
(8) 3-Phospho-D-glycerate <=> 2-Phospho-D-glycerate. 2-Phospho-D-glycerate <=> 3-Phospho-D-glycerate (R01518, EC 5.4.2.12). Catalysed by 2,3-bisphosphoglycerate-independent phosphoglycerate mutase: FHG85_10505.
(9) 2-Phospho-D-glycerate <=> Phosphoenolpyruvate. 2-Phospho-D-glycerate <=> Phosphoenolpyruvate + H2O (R00658, EC 4.2.1.11). Catalysed by enolase 1/2/3: FHG85_11285.
(10) Phosphoenolpyruvate <=> Pyruvate. ATP + Pyruvate <=> ADP + Phosphoenolpyruvate (R00200, EC 2.7.1.40). Catalysed by pyruvate kinase: pyk (FHG85_05695).

## Histidine biosynthesis, PRPP => histidine (module M00026, complete in this genome)
(1) 5-Phospho-alpha-D-ribose 1-diphosphate <=> 1-(5-Phospho-D-ribosyl)-ATP. 1-(5-Phospho-D-ribosyl)-ATP + Diphosphate <=> ATP + 5-Phospho-alpha-D-ribose 1-diphosphate (R01071, EC 2.4.2.17). Catalysed by ATP phosphoribosyltransferase: FHG85_07140.
(2) 1-(5-Phospho-D-ribosyl)-ATP <=> Phosphoribosyl-AMP. 1-(5-Phospho-D-ribosyl)-ATP + H2O <=> Phosphoribosyl-AMP + Diphosphate (R04035, EC 3.6.1.31). Catalysed by phosphoribosyl-AMP cyclohydrolase / phosphoribosyl-ATP pyrophosphohydrolase: FHG85_07175.
(3) Phosphoribosyl-AMP <=> 5-(5-Phospho-D-ribosylaminoformimino)-1-(5-phosphoribosyl)-imidazole-4-carboxamide. Phosphoribosyl-AMP + H2O <=> 5-(5-Phospho-D-ribosylaminoformimino)-1-(5-phosphoribosyl)-imidazole-4-carboxamide (R04037, EC 3.5.4.19). Catalysed by phosphoribosyl-AMP cyclohydrolase / phosphoribosyl-ATP pyrophosphohydrolase: FHG85_07175.
(4) 5-(5-Phospho-D-ribosylaminoformimino)-1-(5-phosphoribosyl)-imidazole-4-carboxamide <=> N-(5'-Phospho-D-1'-ribulosylformimino)-5-amino-1-(5''-phospho-D-ribosyl)-4-imidazolecarboxamide (R04640, EC 5.3.1.16). Catalysed by phosphoribosylformimino-5-aminoimidazole carboxamide ribotide isomerase: FHG85_07165.
(5) N-(5'-Phospho-D-1'-ribulosylformimino)-5-amino-1-(5''-phospho-D-ribosyl)-4-imidazolecarboxamide <=> D-erythro-1-(Imidazol-4-yl)glycerol 3-phosphate. N-(5'-Phospho-D-1'-ribulosylformimino)-5-amino-1-(5''-phospho-D-ribosyl)-4-imidazolecarboxamide + L-Glutamine <=> D-erythro-1-(Imidazol-4-yl)glycerol 3-phosphate + 1-(5'-Phosphoribosyl)-5-amino-4-imidazolecarboxamide + L-Glutamate (R04558, EC 4.3.2.10). Catalysed by imidazole glycerol-phosphate synthase subunit HisF: hisF (FHG85_07170); imidazole glycerol-phosphate synthase subunit HisH: hisH (FHG85_07160).
(6) D-erythro-1-(Imidazol-4-yl)glycerol 3-phosphate <=> 3-(Imidazol-4-yl)-2-oxopropyl phosphate. D-erythro-1-(Imidazol-4-yl)glycerol 3-phosphate <=> 3-(Imidazol-4-yl)-2-oxopropyl phosphate + H2O (R03457, EC 4.2.1.19). Catalysed by imidazoleglycerol-phosphate dehydratase / histidinol-phosphatase: hisB (FHG85_07155).
(7) 3-(Imidazol-4-yl)-2-oxopropyl phosphate <=> L-Histidinol phosphate. L-Histidinol phosphate + 2-Oxoglutarate <=> 3-(Imidazol-4-yl)-2-oxopropyl phosphate + L-Glutamate (R03243, EC 2.6.1.9). Catalysed by histidinol-phosphate aminotransferase: hisC (FHG85_07150).
(8) L-Histidinol phosphate <=> L-Histidinol. L-Histidinol phosphate + H2O <=> L-Histidinol + Orthophosphate (R03013, EC 3.1.3.15). Catalysed by imidazoleglycerol-phosphate dehydratase / histidinol-phosphatase: hisB; histidinol-phosphatase (PHP family): FHG85_12930.
(9) L-Histidinol <=> L-Histidinal. L-Histidinol + NAD+ <=> L-Histidinal + NADH + H+ (R03012, EC 1.1.1.23). Catalysed by histidinol dehydrogenase: hisD (FHG85_07145).
(10) L-Histidinal <=> L-Histidine. L-Histidinal + H2O + NAD+ <=> L-Histidine + NADH + H+ (R01163, EC 1.1.1.23). Catalysed by histidinol dehydrogenase: hisD.

## C5 isoprenoid biosynthesis, non-mevalonate pathway (module M00096, complete in this genome)
(1) D-Glyceraldehyde 3-phosphate + Pyruvate <=> 1-Deoxy-D-xylulose 5-phosphate. Pyruvate + D-Glyceraldehyde 3-phosphate <=> 1-Deoxy-D-xylulose 5-phosphate + CO2 (R05636, EC 2.2.1.7). Catalysed by 1-deoxy-D-xylulose-5-phosphate synthase: FHG85_12695.
(2) 1-Deoxy-D-xylulose 5-phosphate <=> 2-C-Methyl-D-erythritol 4-phosphate. 2-C-Methyl-D-erythritol 4-phosphate + NADP+ <=> 1-Deoxy-D-xylulose 5-phosphate + NADPH + H+ (R05688, EC 1.1.1.267). Catalysed by 1-deoxy-D-xylulose-5-phosphate reductoisomerase: FHG85_01200.
(3) 2-C-Methyl-D-erythritol 4-phosphate <=> 4-(Cytidine 5'-diphospho)-2-C-methyl-D-erythritol. 2-C-Methyl-D-erythritol 4-phosphate + CTP <=> 4-(Cytidine 5'-diphospho)-2-C-methyl-D-erythritol + Diphosphate (R05633, EC 2.7.7.60). Catalysed by 2-C-methyl-D-erythritol 4-phosphate cytidylyltransferase: FHG85_00100.
(4) 4-(Cytidine 5'-diphospho)-2-C-methyl-D-erythritol <=> 2-Phospho-4-(cytidine 5'-diphospho)-2-C-methyl-D-erythritol. 4-(Cytidine 5'-diphospho)-2-C-methyl-D-erythritol + ATP <=> 2-Phospho-4-(cytidine 5'-diphospho)-2-C-methyl-D-erythritol + ADP (R05634, EC 2.7.1.148). Catalysed by 4-diphosphocytidyl-2-C-methyl-D-erythritol kinase: FHG85_02895.
(5) 2-Phospho-4-(cytidine 5'-diphospho)-2-C-methyl-D-erythritol <=> 2-C-Methyl-D-erythritol 2,4-cyclodiphosphate. 2-Phospho-4-(cytidine 5'-diphospho)-2-C-methyl-D-erythritol <=> 2-C-Methyl-D-erythritol 2,4-cyclodiphosphate + CMP (R05637, EC 4.6.1.12). Catalysed by 2-C-methyl-D-erythritol 2,4-cyclodiphosphate synthase: FHG85_04135.
(6) 2-C-Methyl-D-erythritol 2,4-cyclodiphosphate <=> 1-Hydroxy-2-methyl-2-butenyl 4-diphosphate. 2-C-Methyl-D-erythritol 2,4-cyclodiphosphate + 2 Reduced ferredoxin <=> 1-Hydroxy-2-methyl-2-butenyl 4-diphosphate + H2O + 2 Oxidized ferredoxin (R08689, EC 1.17.7.1). Catalysed by (E)-4-hydroxy-3-methylbut-2-enyl-diphosphate synthase: ispG (FHG85_08510). Alternatively: 1-Hydroxy-2-methyl-2-butenyl 4-diphosphate + H2O + Oxidized flavodoxin <=> 2-C-Methyl-D-erythritol 2,4-cyclodiphosphate + Reduced flavodoxin (R10859, EC 1.17.7.3). Catalysed by (E)-4-hydroxy-3-methylbut-2-enyl-diphosphate synthase: ispG.
(7) 1-Hydroxy-2-methyl-2-butenyl 4-diphosphate <=> Isopentenyl diphosphate. 1-Hydroxy-2-methyl-2-butenyl 4-diphosphate + 2 Reduced ferredoxin + 2 H+ <=> Isopentenyl diphosphate + 2 Oxidized ferredoxin + H2O (R05884, EC 1.17.7.4). Catalysed by 4-hydroxy-3-methylbut-2-en-1-yl diphosphate reductase: FHG85_11955.
(8) Isopentenyl diphosphate <=> Dimethylallyl diphosphate (R01123, EC 5.3.3.2). Catalysed by isopentenyl-diphosphate Delta-isomerase: FHG85_04670.

## Gluconeogenesis, oxaloacetate => fructose-6P (module M00003, complete in this genome)
(1) Oxaloacetate <=> Phosphoenolpyruvate. ATP + Oxaloacetate <=> ADP + Phosphoenolpyruvate + CO2 (R00341, EC 4.1.1.49). Catalysed by phosphoenolpyruvate carboxykinase (ATP): pckA (FHG85_09125).
(2) Phosphoenolpyruvate <=> 2-Phospho-D-glycerate. Reaction R00658 (FHG85_11285), as in step 9 of module M00001.
(3) 2-Phospho-D-glycerate <=> 3-Phospho-D-glycerate. Reaction R01518 (FHG85_10505), as in step 8 of module M00001.
(4) 3-Phospho-D-glycerate <=> 3-Phospho-D-glyceroyl phosphate. Reaction R01512 (FHG85_00845), as in step 7 of module M00001.
(5) 3-Phospho-D-glyceroyl phosphate <=> D-Glyceraldehyde 3-phosphate. Reaction R01061 (gap), as in step 6 of module M00001.
(6) D-Glyceraldehyde 3-phosphate <=> Glycerone phosphate. Reaction R01015 (FHG85_09095), as in step 5 of module M00001.
(7) Glycerone phosphate + D-Glyceraldehyde 3-phosphate <=> D-Fructose 1,6-bisphosphate. Reaction R01068 (fbaA, FHG85_04350), as in step 4 of module M00001.
(8) D-Fructose 1,6-bisphosphate <=> D-Fructose 6-phosphate. D-Fructose 1,6-bisphosphate + H2O <=> D-Fructose 6-phosphate + Orthophosphate (R00762, EC 3.1.3.11). Catalysed by fructose-1,6-bisphosphatase I: FHG85_02160.

## De novo pyrimidine biosynthesis, glutamine (+ PRPP) => UMP (module M00051, complete in this genome)
(1) L-Glutamine <=> Carbamoyl phosphate. 2 ATP + L-Glutamine + HCO3- + H2O <=> 2 ADP + Orthophosphate + L-Glutamate + Carbamoyl phosphate (R00575, EC 6.3.5.5). Catalysed by carbamoyl-phosphate synthase large subunit: carB (FHG85_02335); carbamoyl-phosphate synthase small subunit: carA (FHG85_02330).
(2) Carbamoyl phosphate <=> N-Carbamoyl-L-aspartate. Carbamoyl phosphate + L-Aspartate <=> Orthophosphate + N-Carbamoyl-L-aspartate (R01397, EC 2.1.3.2). Catalysed by aspartate carbamoyltransferase catalytic subunit: pyrB (FHG85_08845); aspartate carbamoyltransferase regulatory subunit: FHG85_08850.
(3) N-Carbamoyl-L-aspartate <=> (S)-Dihydroorotate. (S)-Dihydroorotate + H2O <=> N-Carbamoyl-L-aspartate (R01993, EC 3.5.2.3). Catalysed by dihydroorotase: FHG85_02210.
(4) (S)-Dihydroorotate <=> Orotate. (S)-Dihydroorotate + Fumarate <=> Orotate + Succinate (R01867, EC 1.3.98.1). Catalysed by dihydroorotate dehydrogenase (fumarate): FHG85_06125, FHG85_08615, FHG85_09540. Alternatively: (S)-Dihydroorotate + Quinone <=> Orotate + Hydroquinone (R01868, EC 1.3.5.2). Catalysed by dihydroorotate dehydrogenase: FHG85_06860.
(5) Orotate + 5-Phospho-alpha-D-ribose 1-diphosphate <=> Orotidine 5'-phosphate. Orotidine 5'-phosphate + Diphosphate <=> Orotate + 5-Phospho-alpha-D-ribose 1-diphosphate (R01870, EC 2.4.2.10). Catalysed by orotate phosphoribosyltransferase: FHG85_02640.
(6) Orotidine 5'-phosphate <=> UMP. Orotidine 5'-phosphate <=> UMP + CO2 (R00965, EC 4.1.1.23). Catalysed by orotidine-5'-phosphate decarboxylase: pyrF (FHG85_10320).

## Tryptophan biosynthesis, chorismate => tryptophan (module M00023, complete in this genome)
(1) Chorismate <=> Anthranilate. Chorismate + Ammonia <=> Anthranilate + Pyruvate + H2O (R00985, EC 4.1.3.27). Catalysed by anthranilate synthase component I: FHG85_10100; anthranilate synthase component II: FHG85_10095. Alternatively: Chorismate + L-Glutamine <=> Anthranilate + Pyruvate + L-Glutamate (R00986, EC 4.1.3.27). Catalysed by anthranilate synthase component I: FHG85_10100; anthranilate synthase component II: FHG85_10095.
(2) Anthranilate <=> N-(5-Phospho-D-ribosyl)anthranilate. N-(5-Phospho-D-ribosyl)anthranilate + Diphosphate <=> Anthranilate + 5-Phospho-alpha-D-ribose 1-diphosphate (R01073, EC 2.4.2.18). Catalysed by anthranilate phosphoribosyltransferase: trpD (FHG85_10090).
(3) N-(5-Phospho-D-ribosyl)anthranilate <=> 1-(2-Carboxyphenylamino)-1-deoxy-D-ribulose 5-phosphate (R03509, EC 5.3.1.24). Catalysed by phosphoribosylanthranilate isomerase: FHG85_10080.
(4) 1-(2-Carboxyphenylamino)-1-deoxy-D-ribulose 5-phosphate <=> Indoleglycerol phosphate. 1-(2-Carboxyphenylamino)-1-deoxy-D-ribulose 5-phosphate <=> Indoleglycerol phosphate + CO2 + H2O (R03508, EC 4.1.1.48). Catalysed by indole-3-glycerol phosphate synthase: trpC (FHG85_10085).
(5) Indoleglycerol phosphate <=> L-Tryptophan. L-Serine + Indoleglycerol phosphate <=> L-Tryptophan + D-Glyceraldehyde 3-phosphate + H2O (R02722, EC 4.2.1.20). Catalysed by tryptophan synthase alpha chain: FHG85_10070; tryptophan synthase beta chain: trpB (FHG85_07110), trpB (FHG85_10075).

## Adenine ribonucleotide degradation, AMP => Urate (module M00958, complete in this genome)
(1) AMP <=> IMP. Reaction R00181. No gene is listed for this step.
(2) IMP <=> Inosine. IMP + H2O <=> Inosine + Orthophosphate (R01126, EC 3.1.3.5). Catalysed by 5'/3'-nucleotidase: surE (FHG85_07860).
(3) From the substrate of step 1: AMP <=> Adenosine. AMP + H2O <=> Adenosine + Orthophosphate (R00183, EC 3.1.3.5). Catalysed by 5'/3'-nucleotidase: surE.
(4) Adenosine <=> Inosine. Adenosine + H2O <=> Inosine + Ammonia (R01560, EC 3.5.4.4). Catalysed by purine-nucleoside/S-methyl-5'-thioadenosine phosphorylase / adenosine deaminase: pgeF (FHG85_08880).
(5) Inosine <=> Hypoxanthine. Inosine + Orthophosphate <=> Hypoxanthine + alpha-D-Ribose 1-phosphate (R01863, EC 2.4.2.1). Catalysed by purine-nucleoside phosphorylase: FHG85_00675; purine-nucleoside/S-methyl-5'-thioadenosine phosphorylase / adenosine deaminase: pgeF; purine/pyrimidine-nucleoside phosphorylase: FHG85_09700.
(6) Hypoxanthine <=> Xanthine. Hypoxanthine + NAD+ + H2O <=> Xanthine + NADH + H+ (R01768, EC 1.17.1.4). Catalysed by xanthine dehydrogenase small subunit: FHG85_07265; xanthine dehydrogenase large subunit: FHG85_07270.
(7) Xanthine <=> Urate. Xanthine + NAD+ + H2O <=> Urate + NADH + H+ (R02103, EC 1.17.1.4). Catalysed by xanthine dehydrogenase small subunit: FHG85_07265; xanthine dehydrogenase large subunit: FHG85_07270.

## Menaquinone biosynthesis, futalosine pathway (module M00930, complete in this genome)
(1) Chorismate <=> 3-[(1-Carboxyvinyl)oxy]benzoate. Chorismate <=> 3-[(1-Carboxyvinyl)oxy]benzoate + H2O (R10666, EC 4.2.1.151). Catalysed by chorismate dehydratase: FHG85_07755.
(2) 3-[(1-Carboxyvinyl)oxy]benzoate <=> 6-Amino-6-deoxyfutalosine. S-Adenosyl-L-methionine + 3-[(1-Carboxyvinyl)oxy]benzoate + H2O <=> 6-Amino-6-deoxyfutalosine + L-Methionine + HCO3- (R10667, EC 2.5.1.120). Catalysed by aminodeoxyfutalosine synthase: mqnE (FHG85_11080).
(3) 6-Amino-6-deoxyfutalosine <=> Futalosine. 6-Amino-6-deoxyfutalosine + H2O <=> Futalosine + Ammonia (R10695, EC 3.5.4.40). Catalysed by aminodeoxyfutalosine deaminase: FHG85_12160.
(4) Futalosine <=> Dehypoxanthine futalosine. Futalosine + H2O <=> Dehypoxanthine futalosine + Hypoxanthine (R08587, EC 3.2.2.26). Catalysed by futalosine hydrolase: FHG85_03570.
(5) Dehypoxanthine futalosine <=> Cyclic dehypoxanthine futalosine. Dehypoxanthine futalosine + S-Adenosyl-L-methionine <=> Cyclic dehypoxanthine futalosine + 5'-Deoxyadenosine + L-Methionine (R08588, EC 1.21.98.1). Catalysed by cyclic dehypoxanthinyl futalosine synthase: mqnC (FHG85_01900).
(6) Cyclic dehypoxanthine futalosine <=> 1,4-Dihydroxy-6-naphthoate. Cyclic dehypoxanthine futalosine <=> 1,4-Dihydroxy-6-naphthoate + Glycerone (R08589, EC 4.1.99.29). Catalysed by 5,8-dihydroxy-2-naphthoate synthase: FHG85_03575.

## Guanine ribonucleotide biosynthesis, IMP => GDP,GTP (module M00050, complete in this genome)
(1) IMP <=> Xanthosine 5'-phosphate. IMP + NAD+ + H2O <=> Xanthosine 5'-phosphate + NADH + H+ (R01130, EC 1.1.1.205). Catalysed by IMP dehydrogenase: guaB (FHG85_03865).
(2) Xanthosine 5'-phosphate <=> GMP. ATP + Xanthosine 5'-phosphate + Ammonia <=> AMP + Diphosphate + GMP (R01230, EC 6.3.5.2). Catalysed by GMP synthase (glutamine-hydrolysing): guaA (FHG85_07920). Alternatively: ATP + Xanthosine 5'-phosphate + L-Glutamine + H2O <=> AMP + Diphosphate + GMP + L-Glutamate (R01231, EC 6.3.5.2). Catalysed by GMP synthase (glutamine-hydrolysing): guaA.
(3) GMP <=> GDP. ATP + GMP <=> ADP + GDP (R00332, EC 2.7.4.8). Catalysed by guanylate kinase: FHG85_07565.
(4) GDP <=> GTP. ATP + GDP <=> ADP + GTP (R00330, EC 2.7.4.6). Catalysed by nucleoside-diphosphate kinase: FHG85_05785.

## Pyrimidine ribonucleotide biosynthesis, UMP => UDP/UTP,CDP/CTP (module M00052, complete in this genome)
(1) UMP <=> UDP. ATP + UMP <=> ADP + UDP (R00158, EC 2.7.4.22). Catalysed by uridylate kinase: FHG85_01440.
(2) UDP <=> UTP. ATP + UDP <=> ADP + UTP (R00156, EC 2.7.4.6). Catalysed by nucleoside-diphosphate kinase: FHG85_05785.
(3) UTP <=> CTP. ATP + UTP + Ammonia <=> ADP + Orthophosphate + CTP (R00571, EC 6.3.4.2). Catalysed by CTP synthase: FHG85_05310. Alternatively: ATP + UTP + L-Glutamine + H2O <=> ADP + Orthophosphate + CTP + L-Glutamate (R00573, EC 6.3.4.2). Catalysed by CTP synthase: FHG85_05310.
(4) CTP <=> CDP. ATP + CDP <=> ADP + CTP (R00570, EC 2.7.4.6). Catalysed by nucleoside-diphosphate kinase: FHG85_05785.

## Histidine degradation, histidine => N-formiminoglutamate => glutamate (module M00045, complete in this genome)
(1) L-Histidine <=> Urocanate. L-Histidine <=> Urocanate + Ammonia (R01168, EC 4.3.1.3). Catalysed by histidine ammonia-lyase: hutH (FHG85_00500).
(2) Urocanate <=> 4-Imidazolone-5-propanoate. 4-Imidazolone-5-propanoate <=> Urocanate + H2O (R02914, EC 4.2.1.49). Catalysed by urocanate hydratase: FHG85_04115.
(3) 4-Imidazolone-5-propanoate <=> N-Formimino-L-glutamate. 4-Imidazolone-5-propanoate + H2O <=> N-Formimino-L-glutamate (R02288, EC 3.5.2.7). Catalysed by imidazolonepropionase: FHG85_05320.
(4) N-Formimino-L-glutamate <=> N-Formyl-L-glutamate. Reaction R02286. No gene is listed for this step.
(5) N-Formyl-L-glutamate <=> L-Glutamate. Reaction R00525. No gene is listed for this step.
- Alternative to steps 4-5: N-Formimino-L-glutamate <=> L-Glutamate. N-Formimino-L-glutamate + H2O <=> L-Glutamate + Formamide (R02285, EC 3.5.3.8). Catalysed by formiminoglutamase: FHG85_00730. Alternatively: 5-Formiminotetrahydrofolate + L-Glutamate <=> Tetrahydrofolate + N-Formimino-L-glutamate (R02287, EC 2.1.2.5). Catalysed by glutamate formiminotransferase / formiminotetrahydrofolate cyclodeaminase: ftcD (FHG85_05330).

## NAD biosynthesis, aspartate => quinolinate => NAD (module M00115, complete in this genome)
(1) L-Aspartate <=> Iminoaspartate. L-Aspartate + Oxygen <=> Iminoaspartate + Hydrogen peroxide (R00481, EC 1.4.3.16). Catalysed by L-aspartate oxidase: nadB (FHG85_12925).
